Pathway: Metabolic pathways - Superficieibacter sp. HKU1 (part 3 of 9)
KEGG pathway supe01100
Organism: Superficieibacter sp. HKU1 (Prokaryotes > Bacteria > Enterobacteria > Superficieibacter)
The steps and any description are KEGG's general ones. This genome's genes are matched to them by orthology.

Ubiquinone biosynthesis, prokaryotes, chorismate (+ polyprenyl-PP) => ubiquinol (module M00117, complete in this genome)
6) 2-Polyprenyl-6-methoxyphenol <=> 2-Methoxy-6-all-trans-polyprenyl-1,4-benzoquinol. 2-Polyprenyl-6-methoxyphenol + Oxygen <=> 2-Methoxy-6-all-trans-polyprenyl-1,4-benzoquinol + H2O (R12658, EC 1.14.13.-). Catalysed by 2-octaprenyl-6-methoxyphenol hydroxylase: ubiH (P0H77_17825).
7) 2-Methoxy-6-all-trans-polyprenyl-1,4-benzoquinol <=> 5-Methoxy-2-methyl-3-(all-trans-polyprenyl)benzene-1,4-diol. S-Adenosyl-L-methionine + 2-Methoxy-6-all-trans-polyprenyl-1,4-benzoquinol <=> S-Adenosyl-L-homocysteine + 5-Methoxy-2-methyl-3-(all-trans-polyprenyl)benzene-1,4-diol (R09737, EC 2.1.1.201). Catalysed by demethylmenaquinone methyltransferase / 2-methoxy-6-polyprenyl-1,4-benzoquinol methylase: ubiE (P0H77_21750).
8) 5-Methoxy-2-methyl-3-(all-trans-polyprenyl)benzene-1,4-diol <=> 3-Demethylubiquinol. 5-Methoxy-2-methyl-3-(all-trans-polyprenyl)benzene-1,4-diol + Reduced acceptor + Oxygen <=> 3-Demethylubiquinol + Acceptor + H2O (R12067, EC 1.14.99.60). Catalysed by 3-demethoxyubiquinol 3-hydroxylase: ubiF (P0H77_07420).
9) 3-Demethylubiquinol <=> Ubiquinol. S-Adenosyl-L-methionine + 3-Demethylubiquinol <=> S-Adenosyl-L-homocysteine + Ubiquinol (R12657, EC 2.1.1.64). Catalysed by 2-polyprenyl-6-hydroxyphenyl methylase / 3-demethylubiquinone-9 3-methyltransferase: ubiG.

C5 isoprenoid biosynthesis, non-mevalonate pathway (module M00096, complete in this genome)
1) D-Glyceraldehyde 3-phosphate + Pyruvate <=> 1-Deoxy-D-xylulose 5-phosphate. Pyruvate + D-Glyceraldehyde 3-phosphate <=> 1-Deoxy-D-xylulose 5-phosphate + CO2 (R05636, EC 2.2.1.7). Catalysed by 1-deoxy-D-xylulose-5-phosphate synthase: dxs (P0H77_05975).
2) 1-Deoxy-D-xylulose 5-phosphate <=> 2-C-Methyl-D-erythritol 4-phosphate. 2-C-Methyl-D-erythritol 4-phosphate + NADP+ <=> 1-Deoxy-D-xylulose 5-phosphate + NADPH + H+ (R05688, EC 1.1.1.267). Catalysed by 1-deoxy-D-xylulose-5-phosphate reductoisomerase: ispC (P0H77_05070).
3) 2-C-Methyl-D-erythritol 4-phosphate <=> 4-(Cytidine 5'-diphospho)-2-C-methyl-D-erythritol. 2-C-Methyl-D-erythritol 4-phosphate + CTP <=> 4-(Cytidine 5'-diphospho)-2-C-methyl-D-erythritol + Diphosphate (R05633, EC 2.7.7.60). Catalysed by 2-C-methyl-D-erythritol 4-phosphate cytidylyltransferase: ispD (P0H77_17135).
4) 4-(Cytidine 5'-diphospho)-2-C-methyl-D-erythritol <=> 2-Phospho-4-(cytidine 5'-diphospho)-2-C-methyl-D-erythritol. 4-(Cytidine 5'-diphospho)-2-C-methyl-D-erythritol + ATP <=> 2-Phospho-4-(cytidine 5'-diphospho)-2-C-methyl-D-erythritol + ADP (R05634, EC 2.7.1.148). Catalysed by 4-diphosphocytidyl-2-C-methyl-D-erythritol kinase: ispE (P0H77_12305).
5) 2-Phospho-4-(cytidine 5'-diphospho)-2-C-methyl-D-erythritol <=> 2-C-Methyl-D-erythritol 2,4-cyclodiphosphate. 2-Phospho-4-(cytidine 5'-diphospho)-2-C-methyl-D-erythritol <=> 2-C-Methyl-D-erythritol 2,4-cyclodiphosphate + CMP (R05637, EC 4.6.1.12). Catalysed by 2-C-methyl-D-erythritol 2,4-cyclodiphosphate synthase: ispF (P0H77_17130).
6) 2-C-Methyl-D-erythritol 2,4-cyclodiphosphate <=> 1-Hydroxy-2-methyl-2-butenyl 4-diphosphate. 2-C-Methyl-D-erythritol 2,4-cyclodiphosphate + 2 Reduced ferredoxin <=> 1-Hydroxy-2-methyl-2-butenyl 4-diphosphate + H2O + 2 Oxidized ferredoxin (R08689, EC 1.17.7.1). Catalysed by (E)-4-hydroxy-3-methylbut-2-enyl-diphosphate synthase: ispG (P0H77_15760). Alternatively: 1-Hydroxy-2-methyl-2-butenyl 4-diphosphate + H2O + Oxidized flavodoxin <=> 2-C-Methyl-D-erythritol 2,4-cyclodiphosphate + Reduced flavodoxin (R10859, EC 1.17.7.3). Catalysed by (E)-4-hydroxy-3-methylbut-2-enyl-diphosphate synthase: ispG.
7) 1-Hydroxy-2-methyl-2-butenyl 4-diphosphate <=> Isopentenyl diphosphate. 1-Hydroxy-2-methyl-2-butenyl 4-diphosphate + 2 Reduced ferredoxin + 2 H+ <=> Isopentenyl diphosphate + 2 Oxidized ferredoxin + H2O (R05884, EC 1.17.7.4). Catalysed by 4-hydroxy-3-methylbut-2-en-1-yl diphosphate reductase: ispH (P0H77_04295).
8) Isopentenyl diphosphate <=> Dimethylallyl diphosphate (R01123, EC 5.3.3.2). Catalysed by isopentenyl-diphosphate Delta-isomerase: fni (P0H77_05605), idi (P0H77_17735).

Thiamine biosynthesis, prokaryotes, AIR (+ DXP/tyrosine) => TMP/TPP (module M00127, complete in this genome)
1) Sulfur-carrier protein <=> Adenylyl-[sulfur-carrier protein]. Sulfur-carrier protein + ATP <=> Adenylyl-[sulfur-carrier protein] + Diphosphate (R07459, EC 2.7.7.73). Catalysed by sulfur carrier protein ThiS adenylyltransferase: P0H77_21510.
2) Adenylyl-[sulfur-carrier protein] <=> Thiocarboxy-[sulfur-carrier protein]. [Enzyme]-S-sulfanylcysteine + Adenylyl-[sulfur-carrier protein] + Reduced acceptor <=> AMP + Thiocarboxy-[sulfur-carrier protein] + [Enzyme]-cysteine + Acceptor (R07461, EC 2.8.1.4). Catalysed by tRNA uracil 4-sulfurtransferase: thiI (P0H77_05990).
3) New starting compound: L-Tyrosine <=> Iminoglycine. L-Tyrosine + S-Adenosyl-L-methionine + Reduced acceptor <=> Iminoglycine + 4-Cresol + 5'-Deoxyadenosine + L-Methionine + Acceptor (R10246, EC 4.1.99.19). Catalysed by 2-iminoacetate synthase: thiH (P0H77_21525).
4) 1-Deoxy-D-xylulose 5-phosphate + Iminoglycine + Thiocarboxy-[sulfur-carrier protein] <=> 2-[(2R,5Z)-2-Carboxy-4-methylthiazol-5(2H)-ylidene]ethyl phosphate. 1-Deoxy-D-xylulose 5-phosphate + Iminoglycine + Thiocarboxy-[sulfur-carrier protein] <=> 2-[(2R,5Z)-2-Carboxy-4-methylthiazol-5(2H)-ylidene]ethyl phosphate + Sulfur-carrier protein + 2 H2O (R10247, EC 2.8.1.10). Catalysed by thiazole synthase: thiG (P0H77_21520).
5) 2-[(2R,5Z)-2-Carboxy-4-methylthiazol-5(2H)-ylidene]ethyl phosphate <=> 2-(2-Carboxy-4-methylthiazol-5-yl)ethyl phosphate. Reaction R09977. No gene is listed for this step.
6) New starting compound: Aminoimidazole ribotide <=> 4-Amino-2-methyl-5-(phosphooxymethyl)pyrimidine. Aminoimidazole ribotide + S-Adenosyl-L-methionine <=> 4-Amino-2-methyl-5-(phosphooxymethyl)pyrimidine + 5'-Deoxyadenosine + L-Methionine + Formate + CO (R03472, EC 4.1.99.17). Catalysed by phosphomethylpyrimidine synthase: thiC (P0H77_21500).
7) 4-Amino-2-methyl-5-(phosphooxymethyl)pyrimidine <=> 4-Amino-5-hydroxymethyl-2-methylpyrimidine diphosphate. ATP + 4-Amino-2-methyl-5-(phosphooxymethyl)pyrimidine <=> ADP + 4-Amino-5-hydroxymethyl-2-methylpyrimidine diphosphate (R04509, EC 2.7.4.7). Catalysed by hydroxymethylpyrimidine/phosphomethylpyrimidine kinase: thiD (P0H77_14090).
8) 4-Amino-5-hydroxymethyl-2-methylpyrimidine diphosphate + 2-(2-Carboxy-4-methylthiazol-5-yl)ethyl phosphate <=> Thiamin monophosphate. 4-Amino-5-hydroxymethyl-2-methylpyrimidine diphosphate + 2-(2-Carboxy-4-methylthiazol-5-yl)ethyl phosphate <=> Thiamin monophosphate + Diphosphate + CO2 (R10712, EC 2.5.1.3). Catalysed by thiamine-phosphate pyrophosphorylase: thiE (P0H77_21505).
9) Thiamin monophosphate <=> Thiamin diphosphate. ATP + Thiamin monophosphate <=> ADP + Thiamin diphosphate (R00617, EC 2.7.4.16). Catalysed by thiamine-monophosphate kinase: thiL (P0H77_05965).

Deoxyribonucleotide biosynthesis, ADP/GDP/CDP/UDP => dATP/dGTP/dCTP/dUTP (module M00053, complete in this genome)
1) ADP <=> dADP. dADP + Thioredoxin disulfide + H2O <=> Thioredoxin + ADP (R02017, EC 1.17.4.1). Catalysed by ribonucleoside-diphosphate reductase alpha chain: nrdA (P0H77_14650), nrdE (P0H77_16650); ribonucleoside-diphosphate reductase beta chain: nrdB (P0H77_14655), nrdF (P0H77_16655).
2) dADP <=> dATP. ATP + dADP <=> ADP + dATP (R01137, EC 2.7.4.6). Catalysed by nucleoside-diphosphate kinase: ndk (P0H77_15775).
3) New starting compound: GDP <=> dGDP. dGDP + Thioredoxin disulfide + H2O <=> GDP + Thioredoxin (R02019, EC 1.17.4.1). Catalysed by ribonucleoside-diphosphate reductase alpha chain: nrdA, nrdE; ribonucleoside-diphosphate reductase beta chain: nrdB, nrdF.
4) dGDP <=> dGTP. ATP + dGDP <=> ADP + dGTP (R01857, EC 2.7.4.6). Catalysed by nucleoside-diphosphate kinase: ndk.
5) New starting compound: CDP <=> dCDP. dCDP + Thioredoxin disulfide + H2O <=> Thioredoxin + CDP (R02024, EC 1.17.4.1). Catalysed by ribonucleoside-diphosphate reductase alpha chain: nrdA, nrdE; ribonucleoside-diphosphate reductase beta chain: nrdB, nrdF.
6) dCDP <=> dCTP. ATP + dCDP <=> ADP + dCTP (R02326, EC 2.7.4.6). Catalysed by nucleoside-diphosphate kinase: ndk.
7) New starting compound: UDP <=> dUDP. dUDP + Thioredoxin disulfide + H2O <=> Thioredoxin + UDP (R02018, EC 1.17.4.1). Catalysed by ribonucleoside-diphosphate reductase alpha chain: nrdA, nrdE; ribonucleoside-diphosphate reductase beta chain: nrdB, nrdF.
8) dUDP <=> dUTP. ATP + dUDP <=> ADP + dUTP (R02331, EC 2.7.4.6). Catalysed by nucleoside-diphosphate kinase: ndk.

Gluconeogenesis, oxaloacetate => fructose-6P (module M00003, complete in this genome)
1) Oxaloacetate <=> Phosphoenolpyruvate. ATP + Oxaloacetate <=> ADP + Phosphoenolpyruvate + CO2 (R00341, EC 4.1.1.49). Catalysed by phosphoenolpyruvate carboxykinase (ATP): pckA (P0H77_01990).
2) Phosphoenolpyruvate <=> 2-Phospho-D-glycerate. Reaction R00658 (eno), as in step 9 of module M00001.
3) 2-Phospho-D-glycerate <=> 3-Phospho-D-glycerate. Reaction R01518 (gpmA, gpmM, gpmB), as in step 8 of module M00001.
4) 3-Phospho-D-glycerate <=> 3-Phospho-D-glyceroyl phosphate. Reaction R01512 (pgk), as in step 7 of module M00001.
5) 3-Phospho-D-glyceroyl phosphate <=> D-Glyceraldehyde 3-phosphate. Reaction R01061 (gapA, gap), as in step 6 of module M00001.
6) D-Glyceraldehyde 3-phosphate <=> Glycerone phosphate. Reaction R01015 (tpiA), as in step 5 of module M00001.
7) Glycerone phosphate + D-Glyceraldehyde 3-phosphate <=> D-Fructose 1,6-bisphosphate. Reaction R01068 (P0H77_00560, P0H77_00565, fbaA, fbaB), as in step 4 of module M00001.
8) D-Fructose 1,6-bisphosphate <=> D-Fructose 6-phosphate. D-Fructose 1,6-bisphosphate + H2O <=> D-Fructose 6-phosphate + Orthophosphate (R00762, EC 3.1.3.11). Catalysed by fructose-1,6-bisphosphatase II: glpX (P0H77_00710), glpX (P0H77_17920); fructose-1,6-bisphosphatase I: fbp (P0H77_02950).

Siroheme biosynthesis, glutamyl-tRNA => siroheme (module M00846, complete in this genome)
1) L-Glutamyl-tRNA(Glu) <=> (S)-4-Amino-5-oxopentanoate. Reaction R04109 (hemA), as in step 2 of module M00121.
2) (S)-4-Amino-5-oxopentanoate <=> 5-Aminolevulinate. Reaction R02272 (hemL), as in step 3 of module M00121.
3) 5-Aminolevulinate <=> Porphobilinogen. Reaction R00036 (hemB), as in step 4 of module M00121.
4) Porphobilinogen <=> Hydroxymethylbilane. Reaction R00084 (hemC), as in step 5 of module M00121.
5) Hydroxymethylbilane <=> Uroporphyrinogen III. Reaction R03165 (hemD), as in step 6 of module M00121.
6) Uroporphyrinogen III <=> Precorrin 2. 2 S-Adenosyl-L-methionine + Uroporphyrinogen III <=> 2 S-Adenosyl-L-homocysteine + Precorrin 2 (R03194, EC 2.1.1.107). Catalysed by uroporphyrin-III C-methyltransferase / precorrin-2 dehydrogenase / sirohydrochlorin ferrochelatase: cysG (P0H77_02170), cysG (P0H77_17165); uroporphyrin-III C-methyltransferase: hemX (P0H77_21895).
7) Precorrin 2 <=> Sirohydrochlorin. Precorrin 2 + NAD+ <=> Sirohydrochlorin + NADH + H+ (R03947, EC 1.3.1.76). Catalysed by uroporphyrin-III C-methyltransferase / precorrin-2 dehydrogenase / sirohydrochlorin ferrochelatase: cysG.
8) Sirohydrochlorin <=> Siroheme. Siroheme + 2 H+ <=> Fe2+ + Sirohydrochlorin (R02864, EC 4.99.1.4). Catalysed by uroporphyrin-III C-methyltransferase / precorrin-2 dehydrogenase / sirohydrochlorin ferrochelatase: cysG.

Ubiquinone biosynthesis, O2-independent, prokaryotes, chorismate (+ polyprenyl-PP) => ubiquinol (module M00989, complete in this genome)
1) Chorismate <=> 4-Hydroxybenzoate. Reaction R01302 (ubiC), as in step 1 of module M00117.
2) 4-Hydroxybenzoate + all-trans-Polyprenyl diphosphate <=> 4-Hydroxy-3-polyprenylbenzoate. Reaction R05000 (ubiA), as in step 2 of module M00117.
3) 4-Hydroxy-3-polyprenylbenzoate <=> 2-Polyprenylphenol. Reaction R04985 (ubiD, P0H77_15010, P0H77_17725), as in step 3 of module M00117.
4) 2-Polyprenylphenol <=> 2-Polyprenyl-6-hydroxyphenol. 2-Polyprenylphenol + Prephenate + Acceptor <=> 2-Polyprenyl-6-hydroxyphenol + Phenylpyruvate + CO2 + Reduced acceptor (R13439, EC 1.97.1.15). Catalysed by 2-(all-trans-polyprenyl)phenol 6-hydroxylase (prephenate) UbiU: P0H77_19970; 2-(all-trans-polyprenyl)phenol 6-hydroxylase (prephenate) UbiV: P0H77_19975.
5) 2-Polyprenyl-6-hydroxyphenol <=> 2-Polyprenyl-6-methoxyphenol. Reaction R08769 (ubiG), as in step 5 of module M00117.
6) 2-Polyprenyl-6-methoxyphenol <=> 2-Methoxy-6-all-trans-polyprenyl-1,4-benzoquinol. 2-Polyprenyl-6-methoxyphenol + Prephenate + Acceptor <=> 2-Methoxy-6-all-trans-polyprenyl-1,4-benzoquinol + Phenylpyruvate + CO2 + Reduced acceptor (R13440, EC 1.97.1.15). Catalysed by 2-(all-trans-polyprenyl)phenol 6-hydroxylase (prephenate) UbiU: P0H77_19970; 2-(all-trans-polyprenyl)phenol 6-hydroxylase (prephenate) UbiV: P0H77_19975.
7) 2-Methoxy-6-all-trans-polyprenyl-1,4-benzoquinol <=> 5-Methoxy-2-methyl-3-(all-trans-polyprenyl)benzene-1,4-diol. Reaction R09737 (ubiE), as in step 7 of module M00117.
8) 5-Methoxy-2-methyl-3-(all-trans-polyprenyl)benzene-1,4-diol <=> 3-Demethylubiquinol. 5-Methoxy-2-methyl-3-(all-trans-polyprenyl)benzene-1,4-diol + Prephenate + Acceptor <=> 3-Demethylubiquinol + Phenylpyruvate + CO2 + Reduced acceptor (R13441, EC 1.97.1.15). Catalysed by 2-(all-trans-polyprenyl)phenol 6-hydroxylase (prephenate) UbiU: P0H77_19970; 2-(all-trans-polyprenyl)phenol 6-hydroxylase (prephenate) UbiV: P0H77_19975.
9) 3-Demethylubiquinol <=> Ubiquinol. Reaction R12657 (ubiG), as in step 9 of module M00117.

PreQ1 biosynthesis, GTP => 7-Aminomethyl-7-deazaguanine (module M00988, complete in this genome)
1) GTP <=> Formamidopyrimidine nucleoside triphosphate. Reaction R00428 (folE), as in step 1 of module M00126.
2) Formamidopyrimidine nucleoside triphosphate <=> 2,5-Diaminopyrimidine nucleoside triphosphate. Reaction R05046 (folE), as in step 2 of module M00126.
3) 2,5-Diaminopyrimidine nucleoside triphosphate <=> 2,5-Diamino-6-(5'-triphosphoryl-3',4'-trihydroxy-2'-oxopentyl)-amino-4-oxopyrimidine. Reaction R05048 (folE), as in step 3 of module M00126.
4) 2,5-Diamino-6-(5'-triphosphoryl-3',4'-trihydroxy-2'-oxopentyl)-amino-4-oxopyrimidine <=> 7,8-Dihydroneopterin 3'-triphosphate. Reaction R04639 (folE), as in step 4 of module M00126.
5) 7,8-Dihydroneopterin 3'-triphosphate <=> 6-Carboxy-5,6,7,8-tetrahydropterin. 7,8-Dihydroneopterin 3'-triphosphate + H2O <=> 6-Carboxy-5,6,7,8-tetrahydropterin + Acetaldehyde + Triphosphate (R09959, EC 4.1.2.50). Catalysed by 6-pyruvoyltetrahydropterin/6-carboxytetrahydropterin synthase: queD (P0H77_17190).
6) 6-Carboxy-5,6,7,8-tetrahydropterin <=> 7-Carboxy-7-carbaguanine. 6-Carboxy-5,6,7,8-tetrahydropterin <=> 7-Carboxy-7-carbaguanine + Ammonia (R10002, EC 4.3.99.3). Catalysed by 7-carboxy-7-deazaguanine synthase: queE (P0H77_17195).
7) 7-Carboxy-7-carbaguanine <=> 7-Cyano-7-carbaguanine. 2 ATP + Ammonia + 7-Carboxy-7-carbaguanine <=> 2 AMP + 2 Diphosphate + 7-Cyano-7-carbaguanine (R09978, EC 6.3.4.20). Catalysed by 7-cyano-7-deazaguanine synthase: queC (P0H77_06135).
8) 7-Cyano-7-carbaguanine <=> 7-Aminomethyl-7-carbaguanine. 7-Aminomethyl-7-carbaguanine + 2 NADP+ <=> 7-Cyano-7-carbaguanine + 2 NADPH + 2 H+ (R07605, EC 1.7.1.13). Catalysed by 7-cyano-7-deazaguanine reductase: queF (P0H77_17295).

Shikimate pathway, phosphoenolpyruvate + erythrose-4P => chorismate (module M00022, complete in this genome)
1) Phosphoenolpyruvate + D-Erythrose 4-phosphate <=> 2-Dehydro-3-deoxy-D-arabino-heptonate 7-phosphate. Phosphoenolpyruvate + D-Erythrose 4-phosphate + H2O <=> 2-Dehydro-3-deoxy-D-arabino-heptonate 7-phosphate + Orthophosphate (R01826, EC 2.5.1.54). Catalysed by 3-deoxy-7-phosphoheptulonate synthase: aroG (P0H77_07805), aroH (P0H77_11935), aroF (P0H77_16190).
2) 2-Dehydro-3-deoxy-D-arabino-heptonate 7-phosphate <=> 3-Dehydroquinate. 2-Dehydro-3-deoxy-D-arabino-heptonate 7-phosphate <=> 3-Dehydroquinate + Orthophosphate (R03083, EC 4.2.3.4). Catalysed by 3-dehydroquinate synthase: aroB (P0H77_02055).
3) 3-Dehydroquinate <=> 3-Dehydroshikimate. 3-Dehydroquinate <=> 3-Dehydroshikimate + H2O (R03084, EC 4.2.1.10). Catalysed by 3-dehydroquinate dehydratase I: aroD (P0H77_04500); 3-dehydroquinate dehydratase II: P0H77_17060.
4) 3-Dehydroshikimate <=> Shikimate. Shikimate + NADP+ <=> 3-Dehydroshikimate + NADPH + H+ (R02413, EC 1.1.1.25). Catalysed by shikimate dehydrogenase: aroE (P0H77_02595).
5) Shikimate <=> Shikimate 3-phosphate. ATP + Shikimate <=> ADP + Shikimate 3-phosphate (R02412, EC 2.7.1.71). Catalysed by shikimate kinase: aroK (P0H77_02050), aroL (P0H77_05800).
6) Shikimate 3-phosphate <=> 5-O-(1-Carboxyvinyl)-3-phosphoshikimate. Phosphoenolpyruvate + Shikimate 3-phosphate <=> Orthophosphate + 5-O-(1-Carboxyvinyl)-3-phosphoshikimate (R03460, EC 2.5.1.19). Catalysed by 3-phosphoshikimate 1-carboxyvinyltransferase: aroA (P0H77_08645).
7) 5-O-(1-Carboxyvinyl)-3-phosphoshikimate <=> Chorismate. 5-O-(1-Carboxyvinyl)-3-phosphoshikimate <=> Chorismate + Orthophosphate (R01714, EC 4.2.3.5). Catalysed by chorismate synthase: aroC (P0H77_15145).

Pyridoxal phosphate biosynthesis, erythrose-4P => pyridoxal-P (module M00124, complete in this genome)
1) D-Erythrose 4-phosphate <=> 4-Phospho-D-erythronate. D-Erythrose 4-phosphate + NAD+ + H2O <=> 4-Phospho-D-erythronate + NADH + H+ (R01825, EC 1.2.1.72). Catalysed by D-erythrose 4-phosphate dehydrogenase: epd (P0H77_17900).
2) 4-Phospho-D-erythronate <=> 2-Oxo-3-hydroxy-4-phosphobutanoate. 4-Phospho-D-erythronate + NAD+ <=> 2-Oxo-3-hydroxy-4-phosphobutanoate + NADH + H+ (R04210, EC 1.1.1.290). Catalysed by erythronate-4-phosphate dehydrogenase: pdxB (P0H77_15070).
3) 2-Oxo-3-hydroxy-4-phosphobutanoate <=> O-Phospho-4-hydroxy-L-threonine. O-Phospho-4-hydroxy-L-threonine + 2-Oxoglutarate <=> 2-Oxo-3-hydroxy-4-phosphobutanoate + L-Glutamate (R05085, EC 2.6.1.52). Catalysed by phosphoserine aminotransferase: serC (P0H77_08640).
4) O-Phospho-4-hydroxy-L-threonine <=> 2-Amino-3-oxo-4-phosphonooxybutyrate. O-Phospho-4-hydroxy-L-threonine + NAD+ <=> 2-Amino-3-oxo-4-phosphonooxybutyrate + NADH + H+ (R05681, EC 1.1.1.262). Catalysed by 4-hydroxythreonine-4-phosphate dehydrogenase: pdxA (P0H77_04395), P0H77_18070.
5) 2-Amino-3-oxo-4-phosphonooxybutyrate <=> 3-Amino-2-oxopropyl phosphate. 2-Amino-3-oxo-4-phosphonooxybutyrate <=> 3-Amino-2-oxopropyl phosphate + CO2 (R07406, EC 1.1.1.262). Catalysed by 4-hydroxythreonine-4-phosphate dehydrogenase: pdxA, P0H77_18070.
6) 3-Amino-2-oxopropyl phosphate <=> Pyridoxine phosphate. 3-Amino-2-oxopropyl phosphate + 1-Deoxy-D-xylulose 5-phosphate <=> Pyridoxine phosphate + Orthophosphate + 2 H2O (R05838, EC 2.6.99.2). Catalysed by pyridoxine 5-phosphate synthase: pdxJ (P0H77_16000).
7) Pyridoxine phosphate <=> Pyridoxal phosphate. Pyridoxine phosphate + Oxygen <=> Hydrogen peroxide + Pyridoxal phosphate (R00278, EC 1.4.3.5). Catalysed by pyridoxamine 5'-phosphate oxidase: pdxH (P0H77_11700).

UDP-MurNAc biosynthesis, Fru-6P => UDP-MurNAc (module M00995, complete in this genome)
1) D-Fructose 6-phosphate <=> D-Glucosamine 6-phosphate. L-Glutamine + D-Fructose 6-phosphate <=> L-Glutamate + D-Glucosamine 6-phosphate (R00768, EC 2.6.1.16). Catalysed by glutamine---fructose-6-phosphate transaminase (isomerizing): glmS (P0H77_23070).
2) D-Glucosamine 6-phosphate <=> alpha-D-Glucosamine 1-phosphate. alpha-D-Glucosamine 1-phosphate <=> D-Glucosamine 6-phosphate (R02060, EC 5.4.2.10). Catalysed by phosphoglucosamine mutase: glmM (P0H77_20125).
3) alpha-D-Glucosamine 1-phosphate <=> N-Acetyl-alpha-D-glucosamine 1-phosphate. Acetyl-CoA + alpha-D-Glucosamine 1-phosphate <=> CoA + N-Acetyl-alpha-D-glucosamine 1-phosphate (R05332, EC 2.3.1.157). Catalysed by bifunctional UDP-N-acetylglucosamine pyrophosphorylase / glucosamine-1-phosphate N-acetyltransferase: glmU (P0H77_23065).
4) N-Acetyl-alpha-D-glucosamine 1-phosphate <=> UDP-N-acetyl-alpha-D-glucosamine. UTP + N-Acetyl-alpha-D-glucosamine 1-phosphate <=> Diphosphate + UDP-N-acetyl-alpha-D-glucosamine (R00416, EC 2.7.7.23). Catalysed by bifunctional UDP-N-acetylglucosamine pyrophosphorylase / glucosamine-1-phosphate N-acetyltransferase: glmU.
5) UDP-N-acetyl-alpha-D-glucosamine <=> UDP-N-acetyl-3-(1-carboxyvinyl)-D-glucosamine. Phosphoenolpyruvate + UDP-N-acetyl-alpha-D-glucosamine <=> UDP-N-acetyl-3-(1-carboxyvinyl)-D-glucosamine + Orthophosphate (R00660, EC 2.5.1.7). Catalysed by UDP-N-acetylglucosamine 1-carboxyvinyltransferase: murA (P0H77_20195).
6) UDP-N-acetyl-3-(1-carboxyvinyl)-D-glucosamine <=> UDP-N-acetylmuramate. UDP-N-acetylmuramate + NAD+ <=> UDP-N-acetyl-3-(1-carboxyvinyl)-D-glucosamine + NADH + H+ (R03191, EC 1.3.1.98). Catalysed by UDP-N-acetylmuramate dehydrogenase: murB (P0H77_21635). Alternatively: UDP-N-acetylmuramate + NADP+ <=> UDP-N-acetyl-3-(1-carboxyvinyl)-D-glucosamine + NADPH + H+ (R03192, EC 1.3.1.98). Catalysed by UDP-N-acetylmuramate dehydrogenase: murB.

Tryptophan biosynthesis, chorismate => tryptophan (module M00023, complete in this genome)
1) Chorismate <=> Anthranilate. Chorismate + Ammonia <=> Anthranilate + Pyruvate + H2O (R00985, EC 4.1.3.27). Catalysed by anthranilate synthase component I: P0H77_10050; anthranilate synthase/phosphoribosyltransferase: trpD (P0H77_10045). Alternatively: Chorismate + L-Glutamine <=> Anthranilate + Pyruvate + L-Glutamate (R00986, EC 4.1.3.27). Catalysed by anthranilate synthase component I: P0H77_10050; anthranilate synthase/phosphoribosyltransferase: trpD.
2) Anthranilate <=> N-(5-Phospho-D-ribosyl)anthranilate. N-(5-Phospho-D-ribosyl)anthranilate + Diphosphate <=> Anthranilate + 5-Phospho-alpha-D-ribose 1-diphosphate (R01073, EC 2.4.2.18). Catalysed by anthranilate synthase/phosphoribosyltransferase: trpD.
3) N-(5-Phospho-D-ribosyl)anthranilate <=> 1-(2-Carboxyphenylamino)-1-deoxy-D-ribulose 5-phosphate (R03509, EC 5.3.1.24). Catalysed by indole-3-glycerol phosphate synthase / phosphoribosylanthranilate isomerase: trpCF (P0H77_10040).
4) 1-(2-Carboxyphenylamino)-1-deoxy-D-ribulose 5-phosphate <=> Indoleglycerol phosphate. 1-(2-Carboxyphenylamino)-1-deoxy-D-ribulose 5-phosphate <=> Indoleglycerol phosphate + CO2 + H2O (R03508, EC 4.1.1.48). Catalysed by indole-3-glycerol phosphate synthase / phosphoribosylanthranilate isomerase: trpCF.
5) Indoleglycerol phosphate <=> L-Tryptophan. L-Serine + Indoleglycerol phosphate <=> L-Tryptophan + D-Glyceraldehyde 3-phosphate + H2O (R02722, EC 4.2.1.20). Catalysed by tryptophan synthase alpha chain: trpA (P0H77_10030); tryptophan synthase beta chain: trpB (P0H77_10035).

De novo pyrimidine biosynthesis, glutamine (+ PRPP) => UMP (module M00051, complete in this genome)
1) L-Glutamine <=> Carbamoyl phosphate. 2 ATP + L-Glutamine + HCO3- + H2O <=> 2 ADP + Orthophosphate + L-Glutamate + Carbamoyl phosphate (R00575, EC 6.3.5.5). Catalysed by carbamoyl-phosphate synthase large subunit: carB (P0H77_04360); carbamoyl-phosphate synthase small subunit: carA (P0H77_04355).
2) Carbamoyl phosphate <=> N-Carbamoyl-L-aspartate. Carbamoyl phosphate + L-Aspartate <=> Orthophosphate + N-Carbamoyl-L-aspartate (R01397, EC 2.1.3.2). Catalysed by aspartate carbamoyltransferase catalytic subunit: pyrB (P0H77_03125); aspartate carbamoyltransferase regulatory subunit: pyrI (P0H77_03120).
3) N-Carbamoyl-L-aspartate <=> (S)-Dihydroorotate. (S)-Dihydroorotate + H2O <=> N-Carbamoyl-L-aspartate (R01993, EC 3.5.2.3). Catalysed by dihydroorotase: P0H77_03030, pyrC (P0H77_09305).
4) (S)-Dihydroorotate <=> Orotate. (S)-Dihydroorotate + Quinone <=> Orotate + Hydroquinone (R01868, EC 1.3.5.2). Catalysed by dihydroorotate dehydrogenase: pyrD (P0H77_08795).
5) Orotate + 5-Phospho-alpha-D-ribose 1-diphosphate <=> Orotidine 5'-phosphate. Orotidine 5'-phosphate + Diphosphate <=> Orotate + 5-Phospho-alpha-D-ribose 1-diphosphate (R01870, EC 2.4.2.10). Catalysed by orotate phosphoribosyltransferase: pyrE (P0H77_00825).
6) Orotidine 5'-phosphate <=> UMP. Orotidine 5'-phosphate <=> UMP + CO2 (R00965, EC 4.1.1.23). Catalysed by orotidine-5'-phosphate decarboxylase: pyrF (P0H77_10135).

Glyoxylate cycle (module M00012, complete in this genome)
1) Acetyl-CoA + Oxaloacetate <=> Citrate. Reaction R00351 (P0H77_07645), as in step 1 of module M00009.
2) Citrate <=> cis-Aconitate. Reaction R01325 (acnA, acnB), as in step 2 of module M00009.
3) cis-Aconitate <=> Isocitrate. Reaction R01900 (acnA, acnB), as in step 2 of module M00009.
4) Isocitrate <=> Glyoxylate. Isocitrate <=> Succinate + Glyoxylate (R00479, EC 4.1.3.1). Catalysed by isocitrate/methylisocitrate lyase: aceA (P0H77_21405).
5) Acetyl-CoA + Glyoxylate <=> (S)-Malate. (S)-Malate + CoA <=> Acetyl-CoA + H2O + Glyoxylate (R00472, EC 2.3.3.9). Catalysed by malate synthase: aceB (P0H77_21410).
6) (S)-Malate <=> Oxaloacetate. Reaction R00342 (mdh), as in step 10 of module M00009.

Lycopene biosynthesis, geranylgeranyl-PP => lycopene (module M00097, complete in this genome)
1) Geranylgeranyl diphosphate <=> Prephytoene diphosphate. 2 Geranylgeranyl diphosphate <=> Diphosphate + Prephytoene diphosphate (R02065, EC 2.5.1.32). Catalysed by 15-cis-phytoene synthase: P0H77_05625.
2) Prephytoene diphosphate <=> 15-cis-Phytoene. Prephytoene diphosphate <=> Diphosphate + 15-cis-Phytoene (R04218, EC 2.5.1.32). Catalysed by 15-cis-phytoene synthase: P0H77_05625.
3) 15-cis-Phytoene <=> 15,9'-dicis-Phytofluene. Reaction R09653. No gene is listed for this step.
4) 15,9'-dicis-Phytofluene <=> 9,15,9'-tricis-zeta-Carotene. Reaction R09654. No gene is listed for this step.
5) 9,15,9'-tricis-zeta-Carotene <=> 9,9'-dicis-zeta-Carotene. Reaction R09655. No gene is listed for this step.
6) 9,9'-dicis-zeta-Carotene <=> 7,9,9'-tricis-Neurosporene. Reaction R09656. No gene is listed for this step.
7) 7,9,9'-tricis-Neurosporene <=> 7,9,7',9'-tetracis-Lycopene. Reaction R09658. No gene is listed for this step.
8) 7,9,7',9'-tetracis-Lycopene <=> Lycopene. Reaction R07512. No gene is listed for this step.
9) From the product of step 2: 15-cis-Phytoene <=> all-trans-Phytofluene. 15-cis-Phytoene + Acceptor <=> all-trans-Phytofluene + Reduced acceptor (R09692, EC 1.3.99.28, 1.3.99.29, 1.3.99.31). Catalysed by phytoene desaturase: P0H77_05620.
10) all-trans-Phytofluene <=> all-trans-zeta-Carotene. all-trans-Phytofluene + Acceptor <=> all-trans-zeta-Carotene + Reduced acceptor (R04787, EC 1.3.99.28, 1.3.99.29, 1.3.99.31). Catalysed by phytoene desaturase: P0H77_05620.
11) all-trans-zeta-Carotene <=> all-trans-Neurosporene. all-trans-zeta-Carotene + Reduced acceptor + Oxygen <=> all-trans-Neurosporene + 2 H2O + Acceptor (R04798, EC 1.3.99.26, 1.3.99.28, 1.3.99.31). Catalysed by phytoene desaturase: P0H77_05620.
12) all-trans-Neurosporene <=> Lycopene. all-trans-Neurosporene + Reduced acceptor + Oxygen <=> Lycopene + Acceptor + 2 H2O (R04800, EC 1.3.99.26, 1.3.99.31). Catalysed by phytoene desaturase: P0H77_05620.

Pyrimidine deoxyribonucleotide biosynthesis, UDP => dTTP (module M00938, complete in this genome)
1) UDP <=> dUDP. Reaction R02018 (nrdA, nrdE, nrdB, nrdF), as in step 7 of module M00053.
2) dUDP <=> dUTP. Reaction R02331 (ndk), as in step 8 of module M00053.
3) dUTP <=> dUMP. dUTP + H2O <=> dUMP + Diphosphate (R02100, EC 3.6.1.23). Catalysed by dUTP diphosphatase: dut (P0H77_00840).
4) dUMP <=> dTMP. dUMP + 5,10-Methylenetetrahydrofolate <=> Dihydrofolate + dTMP (R02101, EC 2.1.1.45). Catalysed by thymidylate synthase: thyA (P0H77_17425).
5) dTMP <=> dTDP. ATP + dTMP <=> ADP + dTDP (R02094, EC 2.7.4.9). Catalysed by dTMP kinase: tmk (P0H77_09480).
6) dTDP <=> dTTP. ATP + dTDP <=> ADP + dTTP (R02093, EC 2.7.4.6). Catalysed by nucleoside-diphosphate kinase: ndk.

Ornithine biosynthesis, glutamate => ornithine (module M00028, complete in this genome)
1) L-Glutamate <=> N-Acetyl-L-glutamate. Acetyl-CoA + L-Glutamate <=> CoA + N-Acetyl-L-glutamate (R00259, EC 2.3.1.1). Catalysed by amino-acid N-acetyltransferase: argA (P0H77_17380).
2) N-Acetyl-L-glutamate <=> N-Acetyl-L-glutamate 5-phosphate. ATP + N-Acetyl-L-glutamate <=> ADP + N-Acetyl-L-glutamate 5-phosphate (R02649, EC 2.7.2.8). Catalysed by acetylglutamate kinase: argB (P0H77_22210).
3) N-Acetyl-L-glutamate 5-phosphate <=> N-Acetyl-L-glutamate 5-semialdehyde. N-Acetyl-L-glutamate 5-semialdehyde + Orthophosphate + NADP+ <=> N-Acetyl-L-glutamate 5-phosphate + NADPH + H+ (R03443, EC 1.2.1.38). Catalysed by N-acetyl-gamma-glutamyl-phosphate reductase: argC (P0H77_22215).
4) N-Acetyl-L-glutamate 5-semialdehyde <=> N-Acetylornithine. N-Acetylornithine + 2-Oxoglutarate <=> N-Acetyl-L-glutamate 5-semialdehyde + L-Glutamate (R02283, EC 2.6.1.11). Catalysed by acetylornithine/N-succinyldiaminopimelate aminotransferase: P0H77_02210.
5) N-Acetylornithine <=> L-Ornithine. N-Acetylornithine + H2O <=> Acetate + L-Ornithine (R00669, EC 3.5.1.16). Catalysed by acetylornithine deacetylase: P0H77_17000, argE (P0H77_17080), argE (P0H77_22220).

Guanine ribonucleotide biosynthesis, IMP => GDP,GTP (module M00050, complete in this genome)
1) IMP <=> Xanthosine 5'-phosphate. IMP + NAD+ + H2O <=> Xanthosine 5'-phosphate + NADH + H+ (R01130, EC 1.1.1.205). Catalysed by IMP dehydrogenase: guaB (P0H77_15695).
2) Xanthosine 5'-phosphate <=> GMP. ATP + Xanthosine 5'-phosphate + Ammonia <=> AMP + Diphosphate + GMP (R01230, EC 6.3.5.2). Catalysed by GMP synthase (glutamine-hydrolysing): guaA (P0H77_15690). Alternatively: ATP + Xanthosine 5'-phosphate + L-Glutamine + H2O <=> AMP + Diphosphate + GMP + L-Glutamate (R01231, EC 6.3.5.2). Catalysed by GMP synthase (glutamine-hydrolysing): guaA.
3) GMP <=> GDP. ATP + GMP <=> ADP + GDP (R00332, EC 2.7.4.8). Catalysed by guanylate kinase: gmk (P0H77_00740).
4) GDP <=> GTP. ATP + GDP <=> ADP + GTP (R00330, EC 2.7.4.6). Catalysed by nucleoside-diphosphate kinase: ndk.

Pyrimidine ribonucleotide biosynthesis, UMP => UDP/UTP,CDP/CTP (module M00052, complete in this genome)
1) UMP <=> UDP. ATP + UMP <=> ADP + UDP (R00158, EC 2.7.4.22). Catalysed by uridylate kinase: pyrH (P0H77_05060).
2) UDP <=> UTP. ATP + UDP <=> ADP + UTP (R00156, EC 2.7.4.6). Catalysed by nucleoside-diphosphate kinase: ndk.
3) UTP <=> CTP. ATP + UTP + Ammonia <=> ADP + Orthophosphate + CTP (R00571, EC 6.3.4.2). Catalysed by CTP synthase: pyrG (P0H77_17220). Alternatively: ATP + UTP + L-Glutamine + H2O <=> ADP + Orthophosphate + CTP + L-Glutamate (R00573, EC 6.3.4.2). Catalysed by CTP synthase: pyrG.
4) CTP <=> CDP. ATP + CDP <=> ADP + CTP (R00570, EC 2.7.4.6). Catalysed by nucleoside-diphosphate kinase: ndk.

Glucuronate degradation, glucuronate => pyruvate + glyceraldehyde-3P (module M00061, complete in this genome)
1) D-Glucuronate <=> D-Fructuronate (R01482, EC 5.3.1.12). Catalysed by glucuronate isomerase: uxaC (P0H77_11395), uxaC (P0H77_19560).
2) D-Fructuronate <=> D-Mannonate. D-Mannonate + NAD+ <=> D-Fructuronate + NADH + H+ (R02454, EC 1.1.1.57). Catalysed by fructuronate reductase: P0H77_11385.
3) D-Mannonate <=> 2-Dehydro-3-deoxy-D-gluconate. D-Mannonate <=> 2-Dehydro-3-deoxy-D-gluconate + H2O (R05606, EC 4.2.1.8). Catalysed by mannonate dehydratase: uxuA (P0H77_09190), uxuA (P0H77_14475); mannonate dehydratase: P0H77_06225, rspA (P0H77_11410).
